Transport reactions in Homo sapiens (part 2 of 21)
Subsystem of blankName (saracardoso/Metabolic_Models), a genome-scale metabolic model of Homo sapiens. It holds 4034 reactions and 586 genes.

reaction | equation | compartment | EC | gene rule | PMID
MAR02216: Mitochondrial Carrier (Mc) Tcdb:2.A.29.7.2 | isocitrate [mitochondria] + malate [cytosol] ⇌ isocitrate [cytosol] + malate [mitochondria] | several | - | SLC25A1 | 14598172, 16919238, 17173541, 18406340, 8132483
MAR06291 | H+ [cytosol] + isocitrate [cytosol] + malate [mitochondria] → H+ [mitochondria] + isocitrate [mitochondria] + malate [cytosol] | several | - | SLC25A1 | 14598172
MAR02413: Mitochondrial Carrier (Mc) Tcdb:2.A.29.7.2 | isocitrate [mitochondria] + succinate [cytosol] ⇌ isocitrate [cytosol] + succinate [mitochondria] | several | - | SLC25A1 | 14598172, 16919238, 17173541, 18406340, 8132483
MAR06986 | isocitrate [cytosol] ⇌ isocitrate [peroxisome] | several | - | - | -
MAR02414: Mitochondrial Carrier (Mc) Tcdb:2.A.29.7.2 | isocitrate [mitochondria] + oxalate [cytosol] ⇌ isocitrate [cytosol] + oxalate [mitochondria] | several | - | SLC25A1 | 14598172, 16919238, 17173541, 18406340, 8132483
MAR09831: Transport of Isocitrate | isocitrate [extracellular] ⇌ isocitrate [cytosol] | several | - | - | -
MAR06296 | cis-aconitate [cytosol] + H+ [cytosol] + oxalate [mitochondria] → cis-aconitate [mitochondria] + H+ [mitochondria] + oxalate [cytosol] | several | - | SLC25A1 | 14598172
MAR02418: Mitochondrial Carrier (Mc) Tcdb:2.A.29.7.2 | cis-aconitate [mitochondria] + succinate [cytosol] ⇌ cis-aconitate [cytosol] + succinate [mitochondria] | several | - | SLC25A1 | 14598172, 16919238, 17173541, 18406340, 8132483
MAR06295 | cis-aconitate [cytosol] + H+ [cytosol] + malate [mitochondria] → cis-aconitate [mitochondria] + H+ [mitochondria] + malate [cytosol] | several | - | SLC25A1 | 14598172
MAR02420: Mitochondrial Carrier (Mc) Tcdb:2.A.29.7.2 | cis-aconitate [mitochondria] + malate [cytosol] ⇌ cis-aconitate [cytosol] + malate [mitochondria] | several | - | SLC25A1 | 14598172, 16919238, 17173541, 18406340, 8132483
MAR02422: Mitochondrial Carrier (Mc) Tcdb:2.A.29.7.2 | cis-aconitate [mitochondria] + oxalate [cytosol] ⇌ cis-aconitate [cytosol] + oxalate [mitochondria] | several | - | SLC25A1 | 14598172, 16919238, 17173541, 18406340, 8132483
MAR09928: Transport of Cis-Aconitate, Extracellular | cis-aconitate [cytosol] + 3 Na+ [cytosol] → 3 Na+ [extracellular] + cis-aconitate [extracellular] | several | - | - | - Closed in the default model.
MAR03949 | malate [mitochondria] + OAA [cytosol] → malate [cytosol] + OAA [mitochondria] | several | - | - | - Closed in the default model.
MAR04855 | fumarate [cytosol] + malate [mitochondria] ⇌ fumarate [mitochondria] + malate [cytosol] | several | - | SLC25A11 | 14598172, 17173541, 18406340, 10585886, 4424886, 4441366, 5099217, 8329439
MAR04854 | fumarate [cytosol] + succinate [mitochondria] ⇌ fumarate [mitochondria] + succinate [cytosol] | several | - | SLC25A10 | 14598172, 17173541, 18406340, 10585886, 4424886, 4441366, 5099217, 8329439
MAR06521 | fumarate [cytosol] + thiosulfate [mitochondria] ⇌ fumarate [mitochondria] + thiosulfate [cytosol] | several | - | SLC25A10 | -
MAR08741 | fumarate [cytosol] + sulfite [mitochondria] ⇌ fumarate [mitochondria] + sulfite [cytosol] | several | - | SLC25A10 | -
MAR08742 | fumarate [cytosol] + sulfate [mitochondria] ⇌ fumarate [mitochondria] + sulfate [cytosol] | several | - | SLC25A10 | -
MAR01913 | 2 ATP [cytosol] + 2 H2O [cytosol] + sulfate [cytosol] → 2 ADP [cytosol] + 2 H+ [cytosol] + 2 Pi [cytosol] + sulfate [extracellular] | several | - | - | 15297262 Closed in the default model.
MAR01914 | HCO3- [cytosol] + sulfate [extracellular] → HCO3- [extracellular] + sulfate [cytosol] | several | - | SLC26A3 or SLC26A8 or SLC26A1 or SLC26A7 or SLC26A2 or SLC26A9 or SLC26A11 | 12759755 Closed in the default model.
MAR06071 | glutathionyl-leukotriene C4 [cytosol] + HCO3- [cytosol] + taurolithocholate [extracellular] ⇌ glutathionyl-leukotriene C4 [extracellular] + HCO3- [extracellular] + taurolithocholate [cytosol] | several | - | SLCO1A2 and SLCO1B3 | 11076394, 11076396, 14579113
MAR06086 | glutathionyl-leukotriene C4 [cytosol] + HCO3- [cytosol] + sulfoglycolithocholate [extracellular] ⇌ glutathionyl-leukotriene C4 [extracellular] + HCO3- [extracellular] + sulfoglycolithocholate [cytosol] | several | - | SLCO1A2 and SLCO1B3 | 11076394, 11076396, 14579113
MAR06142 | 20-hydroxy-arachidonate [cytosol] + glutathionyl-leukotriene C4 [extracellular] + HCO3- [extracellular] → 20-hydroxy-arachidonate [extracellular] + glutathionyl-leukotriene C4 [cytosol] + HCO3- [cytosol] | several | - | SLCO1B1 | 14579113, 11076396 Closed in the default model.
MAR01898 | glutathionyl-leukotriene C4 [cytosol] + HCO3- [cytosol] + noradrenaline [extracellular] → glutathionyl-leukotriene C4 [extracellular] + HCO3- [extracellular] + noradrenaline [cytosol] | several | - | SLC7A9 or SLCO1A2 or SLCO1B3 | 14579113 Closed in the default model.
MAR06199 | glutathionyl-leukotriene C4 [cytosol] + HCO3- [cytosol] + prostaglandin F2alpha [extracellular] ⇌ glutathionyl-leukotriene C4 [extracellular] + HCO3- [extracellular] + prostaglandin F2alpha [cytosol] | several | - | SLCO1B1 | 14579113, 11076396
MAR06075 | glycolithocholate [extracellular] + HCO3- [cytosol] + S-glutathionyl-2-4-dinitrobenzene [cytosol] ⇌ glycolithocholate [cytosol] + HCO3- [extracellular] + S-glutathionyl-2-4-dinitrobenzene [extracellular] | several | - | SLCO1A2 and SLCO1B3 | 11076394, 11076396, 14579113
MAR06143 | 20-hydroxy-arachidonate [cytosol] + HCO3- [extracellular] + S-glutathionyl-2-4-dinitrobenzene [extracellular] → 20-hydroxy-arachidonate [extracellular] + HCO3- [cytosol] + S-glutathionyl-2-4-dinitrobenzene [cytosol] | several | - | SLCO1B1 | 14579113, 11076396 Closed in the default model.
MAR01878 | HCO3- [cytosol] + taurocholate [extracellular] → HCO3- [extracellular] + taurocholate [cytosol] | several | - | SLCO1A2 or SLCO4A1 or SLCO1B3 or SLCO1B1 | -
MAR06144 | 20-hydroxy-arachidonate [cytosol] + HCO3- [extracellular] + S-glutathionyl-ethacrynic acid [extracellular] → 20-hydroxy-arachidonate [extracellular] + HCO3- [cytosol] + S-glutathionyl-ethacrynic acid [cytosol] | several | - | SLCO1B1 | 14579113, 11076396 Closed in the default model.
MAR01899 | HCO3- [cytosol] + noradrenaline [extracellular] + S-glutathionyl-2-4-dinitrobenzene [cytosol] → HCO3- [extracellular] + noradrenaline [cytosol] + S-glutathionyl-2-4-dinitrobenzene [extracellular] | several | - | SLC7A9 or SLCO1A2 or SLCO1B3 | 14579113 Closed in the default model.
MAR06219 | GSH [cytosol] + HCO3- [cytosol] + LTD4 [extracellular] ⇌ GSH [extracellular] + HCO3- [extracellular] + LTD4 [cytosol] | several | - | SLCO2A1 | 11076394, 11076396, 14579113
MAR06220 | 20-hydroxy-arachidonate [cytosol] + GSH [extracellular] + HCO3- [extracellular] → 20-hydroxy-arachidonate [extracellular] + GSH [cytosol] + HCO3- [cytosol] | several | - | SLCO2A1 | 11076394, 11076396, 14579113 Closed in the default model.
MAR08771 | ATP [cytosol] + GSH [cytosol] + H2O [cytosol] → ADP [cytosol] + GSH [mitochondria] + H+ [cytosol] + Pi [cytosol] | several | - | - | - Closed in the default model.
MAR04436 | GSH [cytosol] + HCO3- [cytosol] + histamine [extracellular] → GSH [extracellular] + HCO3- [extracellular] + histamine [cytosol] | several | - | SLCO1A2 and SLCO1B3 | 14579113 Closed in the default model.
MAR09112: Transport of Phosphoenolpyruvate | HCO3- [extracellular] + PEP [cytosol] ⇌ HCO3- [cytosol] + PEP [extracellular] | several | 1.5.1.2 | - | -
MAR01900 | HCO3- [cytosol] + noradrenaline [extracellular] + S-glutathionyl-ethacrynic acid [cytosol] → HCO3- [extracellular] + noradrenaline [cytosol] + S-glutathionyl-ethacrynic acid [extracellular] | several | - | SLC7A9 or SLCO1A2 or SLCO1B3 | 14579113 Closed in the default model.
MAR10015: Transport of Deoxycholate, Antiport with Bicarbonate | 3alpha,12alpha-dihydroxy-5beta-cholanate [cytosol] + HCO3- [extracellular] ⇌ HCO3- [cytosol] + 3alpha,12alpha-dihydroxy-5beta-cholanate [extracellular] | several | - | - | 9334206
MAR01901 | glutathionyl-leukotriene C4 [cytosol] + HCO3- [cytosol] + serotonin [extracellular] → glutathionyl-leukotriene C4 [extracellular] + HCO3- [extracellular] + serotonin [cytosol] | several | - | SLC7A9 or SLCO1A2 or SLCO1B3 | 14579113 Closed in the default model.
MAR10021: Transport of Taurodeoxycholate, Antiport with Bicarbonate | HCO3- [extracellular] + taurodeoxycholate [cytosol] ⇌ HCO3- [cytosol] + taurodeoxycholate [extracellular] | several | - | - | 9334206
MAR01902 | HCO3- [cytosol] + serotonin [extracellular] + S-glutathionyl-2-4-dinitrobenzene [cytosol] → HCO3- [extracellular] + serotonin [cytosol] + S-glutathionyl-2-4-dinitrobenzene [extracellular] | several | - | SLC7A9 or SLCO1A2 or SLCO1B3 | 14579113 Closed in the default model.
MAR10156: Transport of 5Beta-Cholestane-3Alpha, 7Alpha, 12Alpha, 24S, 25-Pentol, Atiport with Bicarbonate | HCO3- [extracellular] + 5beta-cholestane-3alpha,7alpha,12alpha,24s,25-pentol [cytosol] → HCO3- [cytosol] + 5beta-cholestane-3alpha,7alpha,12alpha,24s,25-pentol [extracellular] | several | - | - | 9334206 Closed in the default model.
MAR01903 | HCO3- [cytosol] + serotonin [extracellular] + S-glutathionyl-ethacrynic acid [cytosol] → HCO3- [extracellular] + serotonin [cytosol] + S-glutathionyl-ethacrynic acid [extracellular] | several | - | SLC7A9 or SLCO1A2 or SLCO1B3 | 14579113 Closed in the default model.
MAR10362: Malonate Transport, Antiport with Bicarbonate | HCO3- [extracellular] + malonate [cytosol] → HCO3- [cytosol] + malonate [extracellular] | several | - | - | 3627105 Closed in the default model.
MAR01904 | acetylcholine [extracellular] + glutathionyl-leukotriene C4 [cytosol] + HCO3- [cytosol] → acetylcholine [cytosol] + glutathionyl-leukotriene C4 [extracellular] + HCO3- [extracellular] | several | - | SLC7A9 or SLCO1A2 or SLCO1B3 | 14579113 Closed in the default model.
MAR06245 | acetylcholine [cytosol] → acetylcholine [extracellular] | several | - | SLC22A2 or SLC22A3 or SLC22A1 | 12883891 Closed in the default model.
MAR01905 | acetylcholine [extracellular] + HCO3- [cytosol] + S-glutathionyl-2-4-dinitrobenzene [cytosol] → acetylcholine [cytosol] + HCO3- [extracellular] + S-glutathionyl-2-4-dinitrobenzene [extracellular] | several | - | SLC7A9 or SLCO1A2 or SLCO1B3 | 14579113 Closed in the default model.
MAR07681 | 3 acetylcholine [cytosol] + 2 ATP [cytosol] + 2 H2O [cytosol] → 3 acetylcholine [extracellular] + 2 ADP [cytosol] + 2 H+ [cytosol] + 2 Pi [cytosol] | several | - | SLC18A3 | - Closed in the default model.
MAR01906 | acetylcholine [extracellular] + HCO3- [cytosol] + S-glutathionyl-ethacrynic acid [cytosol] → acetylcholine [cytosol] + HCO3- [extracellular] + S-glutathionyl-ethacrynic acid [extracellular] | several | - | SLC7A9 or SLCO1A2 or SLCO1B3 | 14579113 Closed in the default model.
MAR08363 | acetylcholine [cytosol] → acetylcholine [nucleus] | several | - | - | - Closed in the default model.
MAR00058: Acetylcholine Secretion via Secretory Vesicle (ATP Driven) | acetylcholine [cytosol] + ATP [cytosol] + H2O [cytosol] → acetylcholine [extracellular] + ADP [cytosol] + H+ [cytosol] + Pi [cytosol] | several | - | SLC18A3 | 12827358, 15383652 Closed in the default model.
MAR06216 | acetylcholine [extracellular] + GSH [cytosol] + HCO3- [cytosol] → acetylcholine [cytosol] + GSH [extracellular] + HCO3- [extracellular] | several | - | SLCO1A2 and SLCO1B3 | 14579113 Closed in the default model.
MAR12304: Ursodeoxycholic acid 3-sulfate transport via bicarbonate countertransport | HCO3- [cytosol] + Ursodeoxycholic acid 3-sulfate [extracellular] ⇌ HCO3- [extracellular] + Ursodeoxycholic acid 3-sulfate [cytosol] | several | - | SLCO1B3 or SLCO1B1 | 19131563
MAR12303: Ursodeoxycholic acid 3-sulfate ABC bile acid transporter | ATP [cytosol] + H2O [cytosol] + Ursodeoxycholic acid 3-sulfate [cytosol] → ADP [cytosol] + H+ [cytosol] + Pi [cytosol] + Ursodeoxycholic acid 3-sulfate [extracellular] | several | - | ABCC2 or ABCC3 or ABCG2 or ABCC4 | 19131563, 25210150 Closed in the default model.
MAR01907 | dopamine [extracellular] + glutathionyl-leukotriene C4 [cytosol] + HCO3- [cytosol] → dopamine [cytosol] + glutathionyl-leukotriene C4 [extracellular] + HCO3- [extracellular] | several | - | SLC7A9 or SLCO1A2 or SLCO1B3 | 14579113 Closed in the default model.
MAR06732 | dopamine [cytosol] → dopamine [extracellular] | several | - | SLC22A2 or SLC22A3 or SLC29A4 or SLC22A1 | 12883891 Closed in the default model.
MAR01908 | dopamine [extracellular] + HCO3- [cytosol] + S-glutathionyl-2-4-dinitrobenzene [cytosol] → dopamine [cytosol] + HCO3- [extracellular] + S-glutathionyl-2-4-dinitrobenzene [extracellular] | several | - | SLC7A9 or SLCO1A2 or SLCO1B3 | 14579113 Closed in the default model.
MAR07636 | 2 ATP [cytosol] + 3 dopamine [cytosol] + 2 H2O [cytosol] → 2 ADP [cytosol] + 3 dopamine [extracellular] + 2 H+ [cytosol] + 2 Pi [cytosol] | several | - | SLC18A1 or SLC18A2 | - Closed in the default model.
MAR01909 | dopamine [extracellular] + HCO3- [cytosol] + S-glutathionyl-ethacrynic acid [cytosol] → dopamine [cytosol] + HCO3- [extracellular] + S-glutathionyl-ethacrynic acid [extracellular] | several | - | SLC7A9 or SLCO1A2 or SLCO1B3 | 14579113 Closed in the default model.
MAR00334: Secretion of Dopamine via Secretory Vesicle (ATP Driven) | ATP [cytosol] + dopamine [cytosol] + H2O [cytosol] → ADP [cytosol] + dopamine [extracellular] + H+ [cytosol] + Pi [cytosol] | several | 2.1.1.6 | SLC18A1 or SLC18A2 | 12827358, 15383652 Closed in the default model.
MAR06217 | dopamine [extracellular] + GSH [cytosol] + HCO3- [cytosol] → dopamine [cytosol] + GSH [extracellular] + HCO3- [extracellular] | several | - | SLCO1A2 and SLCO1B3 | 14579113 Closed in the default model.
MAR06733 | dopamine [extracellular] + 2 Na+ [extracellular] → dopamine [cytosol] + 2 Na+ [cytosol] | several | - | SLC6A2 or SLC6A3 | -
MAR09614 | dopamine [extracellular] + Na+ [extracellular] → dopamine [cytosol] + Na+ [cytosol] | several | - | SLC6A3 | - Closed in the default model.
MAR09878: Dopa Transport by Ent4 | dopamine [extracellular] + H+ [extracellular] → dopamine [cytosol] + H+ [cytosol] | several | - | SLC29A4 | - Closed in the default model.
MAR04433 | glutathionyl-leukotriene C4 [cytosol] + HCO3- [cytosol] + histamine [extracellular] → glutathionyl-leukotriene C4 [extracellular] + HCO3- [extracellular] + histamine [cytosol] | several | - | SLCO1A2 and SLCO1B3 | 14579113 Closed in the default model.
MAR04999 | histamine [cytosol] → histamine [extracellular] | several | - | SLC22A2 or SLC22A3 or SLC22A1 | 12883891 Closed in the default model.
MAR04434 | HCO3- [cytosol] + histamine [extracellular] + S-glutathionyl-2-4-dinitrobenzene [cytosol] → HCO3- [extracellular] + histamine [cytosol] + S-glutathionyl-2-4-dinitrobenzene [extracellular] | several | - | SLCO1A2 and SLCO1B3 | 14579113 Closed in the default model.
MAR07633 | 2 ATP [cytosol] + 2 H2O [cytosol] + 3 histamine [cytosol] → 2 ADP [cytosol] + 2 H+ [cytosol] + 3 histamine [extracellular] + 2 Pi [cytosol] | several | - | SLC18A1 or SLC18A2 | -
MAR04435 | HCO3- [cytosol] + histamine [extracellular] + S-glutathionyl-ethacrynic acid [cytosol] → HCO3- [extracellular] + histamine [cytosol] + S-glutathionyl-ethacrynic acid [extracellular] | several | - | SLCO1A2 and SLCO1B3 | 14579113 Closed in the default model.
MAR01442: Histamine Secretion via Secretory Vesicle (ATP Driven) | ATP [cytosol] + H2O [cytosol] + histamine [cytosol] → ADP [cytosol] + H+ [cytosol] + histamine [extracellular] + Pi [cytosol] | several | 2.7.1.1 | SLC18A1 or SLC18A2 | 12827358, 15383652 Closed in the default model.
MAR11777: S-Adenosyl-L-Methionine:Histamine N-Tele-Methyltransferase, Extracellular | histamine + SAM → H+ + SAH + N-methylhistamine | extracellular | - | HNMT | 12358773
MAR04946 | 2 HCO3- [cytosol] + sulfate [extracellular] → 2 HCO3- [extracellular] + sulfate [cytosol] | several | - | SLC26A3 or SLC26A8 or SLC26A1 or SLC26A7 or SLC26A2 or SLC26A9 or SLC26A11 | 12759755 Closed in the default model.
MAR06530 | chloride [extracellular] + 2 sulfate [cytosol] → chloride [cytosol] + 2 sulfate [extracellular] | several | - | SLC26A6 | -
MAR07699 | 2 Na+ [extracellular] + sulfate [extracellular] → 2 Na+ [cytosol] + sulfate [cytosol] | several | - | SLC13A1 or SLC13A4 | - Closed in the default model.
MAR04863 | succinate [cytosol] + sulfate [mitochondria] ⇌ succinate [mitochondria] + sulfate [cytosol] | several | - | SLC25A10 | 14598172, 10585886, 4424886, 4441366, 5099217, 8329439
MAR04864 | succinate [cytosol] + sulfite [mitochondria] ⇌ succinate [mitochondria] + sulfite [cytosol] | several | - | SLC25A10 | 14598172, 10585886, 4424886, 4441366, 5099217, 8329439
MAR03951 | Na+ [cytosol] + sulfite [cytosol] → Na+ [extracellular] + sulfite [extracellular] | several | - | - | - Closed in the default model.
MAR10363: Transport of Methylmalonate, Antiport with Sulphite | methylmalonate [cytosol] + sulfite [extracellular] ⇌ sulfite [cytosol] + methylmalonate [extracellular] | several | - | - | 18213522
MAR10364: Transport of Methylmalonate, Antiport with Sulphate | methylmalonate [cytosol] + sulfate [extracellular] ⇌ sulfate [cytosol] + methylmalonate [extracellular] | several | - | - | 18213522
MAR10365: Transport of Methylmalonate, Antiport with Thio-Sulphate | methylmalonate [cytosol] + thiosulfate [extracellular] ⇌ thiosulfate [cytosol] + methylmalonate [extracellular] | several | - | - | 18213522
MAR06522 | malate [cytosol] + thiosulfate [mitochondria] ⇌ malate [mitochondria] + thiosulfate [cytosol] | several | - | SLC25A10 | -
MAR04867 | malate [cytosol] + sulfate [mitochondria] ⇌ malate [mitochondria] + sulfate [cytosol] | several | - | SLC25A10 | 14598172, 10585886, 4424886, 4441366, 5099217, 8329439
MAR04868 | malate [cytosol] + sulfite [mitochondria] ⇌ malate [mitochondria] + sulfite [cytosol] | several | - | SLC25A10 | 14598172, 10585886, 4424886, 4441366, 5099217, 8329439
MAR04184 | 2 ferricytochrome C [mitochondria] + H2O [cytosol] + sulfite [cytosol] → 2 ferrocytochrome C [mitochondria] + 2 H+ [cytosol] + sulfate [cytosol] | several | 1.8.2.1 | SUOX | 17459792
MAR04871 | malonate [cytosol] + sulfate [mitochondria] ⇌ malonate [mitochondria] + sulfate [cytosol] | several | - | SLC25A10 | 14598172, 10585886, 4424886, 4441366, 5099217, 8329439
MAR04872 | malonate [cytosol] + sulfite [mitochondria] ⇌ malonate [mitochondria] + sulfite [cytosol] | several | - | SLC25A10 | 14598172, 10585886, 4424886, 4441366, 5099217, 8329439
MAR07770 | sulfate [cytosol] ⇌ sulfate [lysosome] | several | - | - | -
MAR09626 | sulfate [endoplasmic reticulum] ⇌ sulfate [cytosol] | several | - | - | -
MAR02304: Active Transport | ATP [cytosol] + H2O [cytosol] + sulfate [cytosol] → ADP [cytosol] + H+ [cytosol] + Pi [cytosol] + sulfate [extracellular] | several | 4.1.3.6 | - | 15297262 Closed in the default model.
MAR07700 | 3 Na+ [extracellular] + sulfate [extracellular] → 3 Na+ [cytosol] + sulfate [cytosol] | several | - | SLC13A1 | - Closed in the default model.
MAR09059: Transport of 5-Hydroxyindoleacetate | sulfate [cytosol] + 5-hydroxyindoleacetate [extracellular] ⇌ 5-hydroxyindoleacetate [cytosol] + sulfate [extracellular] | several | - | SLC4A1 | -
MAR08736 | oxalate [cytosol] + 2 sulfate [extracellular] → oxalate [extracellular] + 2 sulfate [cytosol] | several | - | SLC26A6 | -
MAR07902 | 2 HCO3- [cytosol] + oxalate [extracellular] → 2 HCO3- [extracellular] + oxalate [cytosol] | several | - | SLC26A3 or SLC26A1 or SLC26A2 | -
MAR06531 | 2 chloride [extracellular] + oxalate [cytosol] → 2 chloride [cytosol] + oxalate [extracellular] | several | - | SLC26A6 | -
MAR06331 | oxalate [cytosol] + Pi [mitochondria] → oxalate [mitochondria] + Pi [cytosol] | several | - | SLC25A10 | 14598172, 10585886, 4424886, 4441366, 5099217, 8329439
MAR09819: Transport of Quinolinic Acid | sulfate [cytosol] + quinolinate [extracellular] ⇌ quinolinate [cytosol] + sulfate [extracellular] | several | - | SLC22A6 | -
MAR09590 | 2 H+ [extracellular] + sulfate [extracellular] → 2 H+ [cytosol] + sulfate [cytosol] | several | - | SLC26A1 or SLC26A2 | -
MAR09884: Folate Transport by Oats | folate [extracellular] + sulfate [cytosol] → folate [cytosol] + sulfate [extracellular] | several | - | SLC22A7 or SLC22A8 or SLC22A11 | - Closed in the default model.
MAR05432 | HCO3- [cytosol] + Na+ [cytosol] → HCO3- [extracellular] + Na+ [extracellular] | several | - | SLC4A7 | -
MAR05448 | HCO3- [cytosol] + 2 Na+ [cytosol] → HCO3- [extracellular] + 2 Na+ [extracellular] | several | - | SLC4A4 or SLC4A5 | 14722772 Closed in the default model.
MAR06061 | GSH [cytosol] + HCO3- [cytosol] + taurolithocholate [extracellular] → GSH [extracellular] + HCO3- [extracellular] + taurolithocholate [cytosol] | several | - | SLCO1A2 and SLCO1B3 | 11076394, 11076396, 14579113 Closed in the default model.
MAR11365: Transprot of Taurolithocholate, Peroxisomal | taurolithocholate [cytosol] → taurolithocholate [peroxisome] | several | - | - | - Closed in the default model.
MAR06062 | glycolithocholate [extracellular] + GSH [cytosol] + HCO3- [cytosol] → glycolithocholate [cytosol] + GSH [extracellular] + HCO3- [extracellular] | several | - | SLCO1A2 and SLCO1B3 | 11076394, 11076396, 14579113 Closed in the default model.
MAR06063 | GSH [cytosol] + HCO3- [cytosol] + ursodeoxycholate [extracellular] → GSH [extracellular] + HCO3- [extracellular] + ursodeoxycholate [cytosol] | several | - | SLCO1A2 and SLCO1B3 | 11076394, 11076396, 14579113 Closed in the default model.
MAR10453: Transport of Bile Acid, Ursodeoxycholate, Active Transport | ATP [cytosol] + H2O [cytosol] + ursodeoxycholate [cytosol] → ADP [cytosol] + H+ [cytosol] + Pi [cytosol] + ursodeoxycholate [extracellular] | several | - | ABCC2 or ABCB11 or ABCC3 or ABCC4 | 19498215
MAR06077 | glutathionyl-leukotriene C4 [cytosol] + HCO3- [cytosol] + ursodeoxycholate [extracellular] → glutathionyl-leukotriene C4 [extracellular] + HCO3- [extracellular] + ursodeoxycholate [cytosol] | several | - | SLCO1A2 and SLCO1B3 | 11076394, 11076396, 14579113 Closed in the default model.
MAR06078 | HCO3- [cytosol] + S-glutathionyl-2-4-dinitrobenzene [cytosol] + ursodeoxycholate [extracellular] → HCO3- [extracellular] + S-glutathionyl-2-4-dinitrobenzene [extracellular] + ursodeoxycholate [cytosol] | several | - | SLCO1A2 and SLCO1B3 | 11076394, 11076396, 14579113 Closed in the default model.
MAR06079 | HCO3- [cytosol] + S-glutathionyl-ethacrynic acid [cytosol] + ursodeoxycholate [extracellular] → HCO3- [extracellular] + S-glutathionyl-ethacrynic acid [extracellular] + ursodeoxycholate [cytosol] | several | - | SLCO1A2 and SLCO1B3 | 11076394, 11076396, 14579113 Closed in the default model.
MAR12306: Ursodeoxycholic acid transport via bicarbonate countertransport | HCO3- [cytosol] + ursodeoxycholate [extracellular] → HCO3- [extracellular] + ursodeoxycholate [cytosol] | several | - | SLCO1B3 or SLCO1B1 or SLC51A or SLC51B | 25210150, 26579438 Closed in the default model.
MAR12307: Ursodeoxycholic acid transport via sodium cotransport | 2 Na+ [extracellular] + ursodeoxycholate [extracellular] → 2 Na+ [cytosol] + ursodeoxycholate [cytosol] | several | - | SLC10A1 or SLC10A2 | 25210150, 26579438 Closed in the default model.
MAR06064 | GSH [cytosol] + HCO3- [cytosol] + tauroursodeoxycholate [extracellular] → GSH [extracellular] + HCO3- [extracellular] + tauroursodeoxycholate [cytosol] | several | - | SLCO1A2 and SLCO1B3 | 11076394, 11076396, 14579113 Closed in the default model.
MAR06065 | glycoursodeoxycholate [extracellular] + GSH [cytosol] + HCO3- [cytosol] → glycoursodeoxycholate [cytosol] + GSH [extracellular] + HCO3- [extracellular] | several | - | SLCO1A2 and SLCO1B3 | 11076394, 11076396, 14579113 Closed in the default model.
MAR06066 | GSH [cytosol] + HCO3- [cytosol] + sulfoglycolithocholate [extracellular] → GSH [extracellular] + HCO3- [extracellular] + sulfoglycolithocholate [cytosol] | several | - | SLCO1A2 and SLCO1B3 | 11076394, 11076396, 14579113 Closed in the default model.
MAR06067 | GSH [cytosol] + HCO3- [cytosol] + sulfotaurolithocholate [extracellular] → GSH [extracellular] + HCO3- [extracellular] + sulfotaurolithocholate [cytosol] | several | - | SLCO1A2 and SLCO1B3 | 11076394, 11076396, 14579113 Closed in the default model.
MAR06392 | ATP [cytosol] + H2O [cytosol] + sulfotaurolithocholate [cytosol] → ADP [cytosol] + H+ [cytosol] + Pi [cytosol] + sulfotaurolithocholate [extracellular] | several | - | ABCC1 | 17404808
MAR06089 | glutathionyl-leukotriene C4 [cytosol] + HCO3- [cytosol] + sulfotaurolithocholate [extracellular] → glutathionyl-leukotriene C4 [extracellular] + HCO3- [extracellular] + sulfotaurolithocholate [cytosol] | several | - | SLCO1A2 and SLCO1B3 | 11076394, 11076396, 14579113 Closed in the default model.
MAR06090 | HCO3- [cytosol] + S-glutathionyl-2-4-dinitrobenzene [cytosol] + sulfotaurolithocholate [extracellular] → HCO3- [extracellular] + S-glutathionyl-2-4-dinitrobenzene [extracellular] + sulfotaurolithocholate [cytosol] | several | - | SLCO1A2 and SLCO1B3 | 11076394, 11076396, 14579113 Closed in the default model.
MAR06091 | HCO3- [cytosol] + S-glutathionyl-ethacrynic acid [cytosol] + sulfotaurolithocholate [extracellular] → HCO3- [extracellular] + S-glutathionyl-ethacrynic acid [extracellular] + sulfotaurolithocholate [cytosol] | several | - | SLCO1A2 and SLCO1B3 | 11076394, 11076396, 14579113 Closed in the default model.
MAR09621 | Na+ [extracellular] + sulfotaurolithocholate [extracellular] → Na+ [cytosol] + sulfotaurolithocholate [cytosol] | several | - | SLC10A6 | -
MAR06068 | glutathionyl-leukotriene C4 [cytosol] + HCO3- [cytosol] + lithocholate [extracellular] → glutathionyl-leukotriene C4 [extracellular] + HCO3- [extracellular] + lithocholate [cytosol] | several | - | SLCO1A2 and SLCO1B3 | 11076394, 11076396, 14579113 Closed in the default model.
MAR10010: Transport of Lithocholate, Active Transport | ATP [cytosol] + H2O [cytosol] + lithocholate [cytosol] → ADP [cytosol] + H+ [cytosol] + lithocholate [extracellular] + Pi [cytosol] | several | 6.3.2.11 | ABCB11 or ABCC3 or ABCC11 | 19498215 Closed in the default model.
MAR06069 | HCO3- [cytosol] + lithocholate [extracellular] + S-glutathionyl-2-4-dinitrobenzene [cytosol] → HCO3- [extracellular] + lithocholate [cytosol] + S-glutathionyl-2-4-dinitrobenzene [extracellular] | several | - | SLCO1A2 and SLCO1B3 | 11076394, 11076396, 14579113 Closed in the default model.
MAR10011: Transport of Lithocholate, Sodium Symport | lithocholate [cytosol] + Na+ [cytosol] → lithocholate [extracellular] + Na+ [extracellular] | several | - | SLC10A1 | 19498215 Closed in the default model.
MAR06070 | HCO3- [cytosol] + lithocholate [extracellular] + S-glutathionyl-ethacrynic acid [cytosol] → HCO3- [extracellular] + lithocholate [cytosol] + S-glutathionyl-ethacrynic acid [extracellular] | several | - | SLCO1A2 and SLCO1B3 | 11076394, 11076396, 14579113 Closed in the default model.
MAR06072 | HCO3- [cytosol] + S-glutathionyl-2-4-dinitrobenzene [cytosol] + taurolithocholate [extracellular] → HCO3- [extracellular] + S-glutathionyl-2-4-dinitrobenzene [extracellular] + taurolithocholate [cytosol] | several | - | SLCO1A2 and SLCO1B3 | 11076394, 11076396, 14579113 Closed in the default model.
MAR06073 | HCO3- [cytosol] + S-glutathionyl-ethacrynic acid [cytosol] + taurolithocholate [extracellular] → HCO3- [extracellular] + S-glutathionyl-ethacrynic acid [extracellular] + taurolithocholate [cytosol] | several | - | SLCO1A2 and SLCO1B3 | 11076394, 11076396, 14579113 Closed in the default model.
MAR06074 | glutathionyl-leukotriene C4 [cytosol] + glycolithocholate [extracellular] + HCO3- [cytosol] → glutathionyl-leukotriene C4 [extracellular] + glycolithocholate [cytosol] + HCO3- [extracellular] | several | - | SLCO1A2 and SLCO1B3 | 11076394, 11076396, 14579113 Closed in the default model.
MAR06076 | glycolithocholate [extracellular] + HCO3- [cytosol] + S-glutathionyl-ethacrynic acid [cytosol] → glycolithocholate [cytosol] + HCO3- [extracellular] + S-glutathionyl-ethacrynic acid [extracellular] | several | - | SLCO1A2 and SLCO1B3 | 11076394, 11076396, 14579113 Closed in the default model.
MAR06080 | glutathionyl-leukotriene C4 [cytosol] + HCO3- [cytosol] + tauroursodeoxycholate [extracellular] → glutathionyl-leukotriene C4 [extracellular] + HCO3- [extracellular] + tauroursodeoxycholate [cytosol] | several | - | SLCO1A2 and SLCO1B3 | 11076394, 11076396, 14579113 Closed in the default model.
MAR06081 | HCO3- [cytosol] + S-glutathionyl-2-4-dinitrobenzene [cytosol] + tauroursodeoxycholate [extracellular] → HCO3- [extracellular] + S-glutathionyl-2-4-dinitrobenzene [extracellular] + tauroursodeoxycholate [cytosol] | several | - | SLCO1A2 and SLCO1B3 | 11076394, 11076396, 14579113 Closed in the default model.
MAR06082 | HCO3- [cytosol] + S-glutathionyl-ethacrynic acid [cytosol] + tauroursodeoxycholate [extracellular] → HCO3- [extracellular] + S-glutathionyl-ethacrynic acid [extracellular] + tauroursodeoxycholate [cytosol] | several | - | SLCO1A2 and SLCO1B3 | 11076394, 11076396, 14579113 Closed in the default model.
MAR06083 | glutathionyl-leukotriene C4 [cytosol] + glycoursodeoxycholate [extracellular] + HCO3- [cytosol] → glutathionyl-leukotriene C4 [extracellular] + glycoursodeoxycholate [cytosol] + HCO3- [extracellular] | several | - | SLCO1A2 and SLCO1B3 | 11076394, 11076396, 14579113 Closed in the default model.
MAR06084 | glycoursodeoxycholate [extracellular] + HCO3- [cytosol] + S-glutathionyl-2-4-dinitrobenzene [cytosol] → glycoursodeoxycholate [cytosol] + HCO3- [extracellular] + S-glutathionyl-2-4-dinitrobenzene [extracellular] | several | - | SLCO1A2 and SLCO1B3 | 11076394, 11076396, 14579113 Closed in the default model.
MAR06085 | glycoursodeoxycholate [extracellular] + HCO3- [cytosol] + S-glutathionyl-ethacrynic acid [cytosol] → glycoursodeoxycholate [cytosol] + HCO3- [extracellular] + S-glutathionyl-ethacrynic acid [extracellular] | several | - | SLCO1A2 and SLCO1B3 | 11076394, 11076396, 14579113 Closed in the default model.
MAR06087 | HCO3- [cytosol] + S-glutathionyl-2-4-dinitrobenzene [cytosol] + sulfoglycolithocholate [extracellular] → HCO3- [extracellular] + S-glutathionyl-2-4-dinitrobenzene [extracellular] + sulfoglycolithocholate [cytosol] | several | - | SLCO1A2 and SLCO1B3 | 11076394, 11076396, 14579113 Closed in the default model.
MAR06088 | HCO3- [cytosol] + S-glutathionyl-ethacrynic acid [cytosol] + sulfoglycolithocholate [extracellular] → HCO3- [extracellular] + S-glutathionyl-ethacrynic acid [extracellular] + sulfoglycolithocholate [cytosol] | several | - | SLCO1A2 and SLCO1B3 | 11076394, 11076396, 14579113 Closed in the default model.
MAR06092 | glutathionyl-leukotriene C4 [cytosol] + HCO3- [cytosol] + sulfochenodeoxycholate [extracellular] → glutathionyl-leukotriene C4 [extracellular] + HCO3- [extracellular] + sulfochenodeoxycholate [cytosol] | several | - | SLCO1A2 and SLCO1B3 | 11076394, 11076396, 14579113 Closed in the default model.
MAR10454: Transport of Bile Acid, Sulfochenodeoxycholate, Active Transport | ATP [cytosol] + H2O [cytosol] + sulfochenodeoxycholate [cytosol] → ADP [cytosol] + H+ [cytosol] + Pi [cytosol] + sulfochenodeoxycholate [extracellular] | several | - | ABCC2 or ABCC3 or ABCG2 or ABCC4 | 19498215 Closed in the default model.
MAR05439 | 2 Na+ [extracellular] + sulfochenodeoxycholate [extracellular] → 2 Na+ [cytosol] + sulfochenodeoxycholate [cytosol] | several | - | SLC10A1 or SLC10A2 | 11076396, 11819755, 17404808, 6384004
MAR06093 | HCO3- [cytosol] + S-glutathionyl-2-4-dinitrobenzene [cytosol] + sulfochenodeoxycholate [extracellular] → HCO3- [extracellular] + S-glutathionyl-2-4-dinitrobenzene [extracellular] + sulfochenodeoxycholate [cytosol] | several | - | SLCO1A2 and SLCO1B3 | 11076394, 11076396, 14579113 Closed in the default model.
MAR06094 | HCO3- [cytosol] + S-glutathionyl-ethacrynic acid [cytosol] + sulfochenodeoxycholate [extracellular] → HCO3- [extracellular] + S-glutathionyl-ethacrynic acid [extracellular] + sulfochenodeoxycholate [cytosol] | several | - | SLCO1A2 and SLCO1B3 | 11076394, 11076396, 14579113 Closed in the default model.
MAR12182: Chenodeoxycholic acid 3-sulfate transport via bicarbonate countertransport | HCO3- [cytosol] + sulfochenodeoxycholate [extracellular] → HCO3- [extracellular] + sulfochenodeoxycholate [cytosol] | several | - | SLCO1B3 or SLCO1B1 | 19131563 Closed in the default model.
MAR06096 | HCO3- [cytosol] + thyroxine [extracellular] → HCO3- [extracellular] + thyroxine [cytosol] | several | - | SLCO1A2 or SLCO4A1 or SLCO1B1 or SLCO1C1 | - Closed in the default model.
MAR06055 | thyroxine [cytosol] ⇌ thyroxine [extracellular] | several | - | SLCO4A1 or SLCO1B1 or SLCO1C1 or SLC16A2 or SLCO3A1 | 12883891, 12856180, 11023036, 1554704, 18021224, 4553030, 793184, 8725559, 8781017, 12739169
MAR06097 | GSH [cytosol] + HCO3- [cytosol] + thyroxine [extracellular] → GSH [extracellular] + HCO3- [extracellular] + thyroxine [cytosol] | several | - | SLCO1A2 and SLCO1B3 | 11076394, 11076396, 14579113 Closed in the default model.
MAR06111 | glutathionyl-leukotriene C4 [cytosol] + HCO3- [cytosol] + thyroxine [extracellular] → glutathionyl-leukotriene C4 [extracellular] + HCO3- [extracellular] + thyroxine [cytosol] | several | - | SLCO1A2 and SLCO1B3 | 14579113, 11076396 Closed in the default model.
MAR06112 | HCO3- [cytosol] + S-glutathionyl-2-4-dinitrobenzene [cytosol] + thyroxine [extracellular] → HCO3- [extracellular] + S-glutathionyl-2-4-dinitrobenzene [extracellular] + thyroxine [cytosol] | several | - | SLCO1A2 and SLCO1B3 | 14579113, 11076396 Closed in the default model.
MAR06113 | HCO3- [cytosol] + S-glutathionyl-ethacrynic acid [cytosol] + thyroxine [extracellular] → HCO3- [extracellular] + S-glutathionyl-ethacrynic acid [extracellular] + thyroxine [cytosol] | several | - | SLCO1A2 and SLCO1B3 | 14579113, 11076396 Closed in the default model.
MAR06098 | HCO3- [cytosol] + triiodothyronine [extracellular] → HCO3- [extracellular] + triiodothyronine [cytosol] | several | - | SLCO1A2 or SLCO4A1 or SLCO1B3 or SLCO1B1 or SLCO1C1 | - Closed in the default model.
MAR06056 | triiodothyronine [cytosol] ⇌ triiodothyronine [extracellular] | several | - | SLC16A2 | 12883891, 12856180, 11023036, 1554704, 18021224, 4553030, 793184, 8725559, 8781017, 12739169
MAR06099 | GSH [cytosol] + HCO3- [cytosol] + triiodothyronine [extracellular] → GSH [extracellular] + HCO3- [extracellular] + triiodothyronine [cytosol] | several | - | SLCO1A2 and SLCO1B3 | 11076394, 11076396, 14579113 Closed in the default model.
MAR06797 | triiodothyronine [cytosol] ⇌ triiodothyronine [endoplasmic reticulum] | several | - | - | -
MAR06114 | glutathionyl-leukotriene C4 [cytosol] + HCO3- [cytosol] + triiodothyronine [extracellular] → glutathionyl-leukotriene C4 [extracellular] + HCO3- [extracellular] + triiodothyronine [cytosol] | several | - | SLCO1A2 and SLCO1B3 | 14579113, 11076396 Closed in the default model.
MAR06115 | HCO3- [cytosol] + S-glutathionyl-2-4-dinitrobenzene [cytosol] + triiodothyronine [extracellular] → HCO3- [extracellular] + S-glutathionyl-2-4-dinitrobenzene [extracellular] + triiodothyronine [cytosol] | several | - | SLCO1A2 and SLCO1B3 | 14579113, 11076396 Closed in the default model.
MAR06116 | HCO3- [cytosol] + S-glutathionyl-ethacrynic acid [cytosol] + triiodothyronine [extracellular] → HCO3- [extracellular] + S-glutathionyl-ethacrynic acid [extracellular] + triiodothyronine [cytosol] | several | - | SLCO1A2 and SLCO1B3 | 14579113, 11076396 Closed in the default model.
MAR06100 | GSH [cytosol] + HCO3- [cytosol] + reverse triiodthyronine [extracellular] → GSH [extracellular] + HCO3- [extracellular] + reverse triiodthyronine [cytosol] | several | - | SLCO1A2 and SLCO1B3 | 11076394, 11076396, 14579113 Closed in the default model.
MAR06257 | reverse triiodthyronine [cytosol] → reverse triiodthyronine [extracellular] | several | - | SLCO4A1 or SLCO1B1 or SLCO1C1 | 12883891, 12856180, 11023036, 1554704, 18021224, 4553030, 793184, 8725559, 8781017, 12739169 Closed in the default model.
MAR06117 | glutathionyl-leukotriene C4 [cytosol] + HCO3- [cytosol] + reverse triiodthyronine [extracellular] → glutathionyl-leukotriene C4 [extracellular] + HCO3- [extracellular] + reverse triiodthyronine [cytosol] | several | - | SLCO1A2 and SLCO1B3 | 14579113, 11076396 Closed in the default model.
MAR06118 | HCO3- [cytosol] + reverse triiodthyronine [extracellular] + S-glutathionyl-2-4-dinitrobenzene [cytosol] → HCO3- [extracellular] + reverse triiodthyronine [cytosol] + S-glutathionyl-2-4-dinitrobenzene [extracellular] | several | - | SLCO1A2 and SLCO1B3 | 14579113, 11076396 Closed in the default model.